Path2Models BMID000000140277: Aminobenzoate degradation
Organism: Streptomyces violaceusniger Tu 4113
20 reactions and 46 genes.
The model assigns no subsystems; reactions are grouped by the KEGG pathway of their KEGG reaction, so a group may be only a fragment of its pathway. Arrows are two-way because the pipeline did not curate directions.

1. (S)-3-Hydroxybutanoyl-CoA hydro-lyase, EC 4.2.1.-, 4.2.1.116, 4.2.1.17, 4.2.1.55
   H2O + crotonoyl-CoA(4-) <=> (S)-3-hydroxybutanoyl-CoA(4-)  (intracellular)
   Genes: Strvi_2826 or Strvi_3824 or Strvi_4082 or Strvi_5548 or Strvi_5754 or Strvi_6046 or Strvi_8710 or MetaCyc_GHK6_748_MONOMER or MetaCyc_GHK6_763_MONOMER or MetaCyc_GHK6_1236_MONOMER or MetaCyc_GHK6_1570_MONOMER or MetaCyc_GHK6_2334_MONOMER or MetaCyc_GHK6_2627_MONOMER or MetaCyc_GHK6_3123_MONOMER or MetaCyc_GHK6_3131_MONOMER or MetaCyc_GHK6_3618_MONOMER or MetaCyc_GHK6_3876_MONOMER or MetaCyc_GHK6_4146_MONOMER or MetaCyc_GHK6_4693_MONOMER or MetaCyc_GHK6_5341_MONOMER or MetaCyc_GHK6_5550_MONOMER or MetaCyc_GHK6_5842_MONOMER or MetaCyc_GHK6_6073_MONOMER or MetaCyc_GHK6_6731_MONOMER or MetaCyc_GHK6_8344_MONOMER or MetaCyc_GHK6_8531_MONOMER
   KEGG R03026

2. 2-pyrone-4,6-dicarboxylate lactonohydrolase, EC 3.1.1.57
   H(+) + (1E)-4-oxobut-1-ene-1,2,4-tricarboxylate <=> 2-oxo-2H-pyran-4,6-dicarboxylate + H2O  (intracellular)
   Genes: Strvi_8545
   KEGG R04277

3. 4-Nitrophenyl phosphate phosphohydrolase, EC 3.1.3.1, 3.1.3.2, 3.1.3.41
   H2O + 4-nitrophenyl phosphate <=> H(+) + 4-nitrophenolate + phosphate  (intracellular)
   Genes: Strvi_3512 or Strvi_7150 or Strvi_7359
   KEGG R03024

4. R07697, EC 1.14.-.-
   boric acid + phenol <=> phenylboronic acid + dioxygen  (intracellular)
   Genes: Strvi_8504
   KEGG R07697

5. R05265, EC 1.14.-.-
   3 H(+) + 2-hydroxy-4-nitrophenolate + dioxygen <=> nitrite + H2O + benzene-1,2,4-triol  (intracellular)
   Genes: Strvi_8504
   KEGG R05265

6. nitrobenzene 1,2-dioxygenase, EC 1.14.-.-
   H(+) + dioxygen + nitrobenzene <=> nitrite + catechol  (intracellular)
   Genes: Strvi_8504
   KEGG R07706

7. Anthranilate,NADH:oxygen oxidoreductase (1,2-hydroxylating, deaminating, decarboxylating), EC 1.14.12.1
   3 H(+) + NADH(2-) + anthranilate + dioxygen <=> CO(2) + NH4(+) + catechol + NAD(+)  (intracellular)
   Genes: Strvi_5717 or Strvi_7013
   KEGG R00823

8. Anthranilate,NADPH:oxygen oxidoreductase (1,2-hydroxylating, deaminating, decarboxylating), EC 1.14.12.1
   3 H(+) + anthranilate + dioxygen + NADPH <=> CO(2) + NH4(+) + catechol + NADP(+)  (intracellular)
   Genes: Strvi_5717 or Strvi_7013
   KEGG R00825

9. aniline dioxygenase, EC 1.14.-.-
   dioxygen + aniline <=> NH4(+) + catechol  (intracellular)
   Genes: Strvi_8504
   KEGG R07700

10. Acylamide aminohydrolase, EC 3.5.1.13, 3.5.1.4, 3.5.5.1
   H2O + benzamide <=> NH4(+) + benzoate  (intracellular)
   Genes: Strvi_3253 or Strvi_6178 or Strvi_6244 or Strvi_8603 or Strvi_9067 or Strvi_9243
   KEGG R05590

11. Benzoyl phosphate phosphohydrolase, EC 3.6.1.7
   H2O + Benzoyl phosphate <=> 2 H(+) + benzoate + phosphate  (intracellular)
   Genes: Strvi_1928
   KEGG R01421

12. benzoylformate carboxy-lyase (benzaldehyde-forming), EC 4.1.1.7
   H(+) + phenylglyoxylate <=> CO(2) + benzaldehyde  (intracellular)
   Genes: Strvi_5038
   KEGG R01764

13. 4-Hydroxybenzoylformate carboxy-lyase, EC 4.1.1.7
   H(+) + 4-hydroxyphenylglyoxylate <=> CO(2) + 4-hydroxybenzaldehyde  (intracellular)
   Genes: Strvi_5038
   KEGG R02672

14. anthranilyl-CoA,NADH:oxygen oxidoreductase (de-aromatizing), EC 1.14.13.40
   H2O + 2 NADP(+) + 2-Amino-5-oxo-cyclohex-1-enecarboxy-CoA <=> H(+) + anthraniloyl-CoA(4-) + dioxygen + 2 NADPH  (intracellular)
   Genes: Strvi_6041
   KEGG R03999

15. anthranilyl-CoA,NADH:oxygen oxidoreductase (de-aromatizing), EC 1.14.13.40
   H2O + 2 NAD(+) + 2-Amino-5-oxo-cyclohex-1-enecarboxy-CoA <=> H(+) + 2 NADH(2-) + anthraniloyl-CoA(4-) + dioxygen  (intracellular)
   Genes: Strvi_6041
   KEGG R03998

16. Anthranilate:CoA ligase (AMP-forming), EC 6.2.1.32
   diphosphate(3-) + anthraniloyl-CoA(4-) + AMP <=> CoA + anthranilate + ATP  (intracellular)
   Genes: Strvi_6040
   KEGG R00982

17. vanillate:oxygen oxidoreductase (demethylating), EC 1.14.13.82
   H2O + 3,4-dihydroxybenzoate + formaldehyde + NAD(+) <=> H(+) + NADH(2-) + dioxygen + vanillate  (intracellular)
   Genes: Strvi_1074
   KEGG R05274

18. R07668, EC 2.1.1.-
   H(+) + cob(I)alamin + vanillate <=> 3,4-dihydroxybenzoate + Methylcobalamin  (intracellular)
   Genes: Strvi_1074
   KEGG R07668

19. RXN-2.c, EC 2.1.1.-
   3,4-dihydroxybenzoate + 5-methyltetrahydrofolate(2-) <=> (6S)-5,6,7,8-tetrahydrofolate + vanillate  (intracellular)
   Genes: Strvi_1074
   KEGG R10136

20. benzamide hydro-lyase, EC 4.2.1.84
   H2O + benzonitrile <=> benzamide  (intracellular)
   Genes: Strvi_5572 or Strvi_5573
   KEGG R05596